One subsystem of Bacteroides sp. D1 (cgj-tang/MAMBO_MCMC_run), a genome-scale metabolic model of Bacteroides sp. D1: 3 reactions and 4 genes.
The model file names no subsystems; reactions are grouped by the subsystem or pathway that their identifiers have in BiGG, VMH, KEGG or MetaCyc, so a group may be only a fragment of its pathway.

- 2-Dehydropantoate + H+ + NADPH <-> NADP+ + (R)-Pantoate in the cytosol. 2 dehydropantoate 2 reductase (EC 1.1.1.169), encoded by 0000000.0.peg.2484 [g1] or 0000000.0.peg.376 [g243].
- ATP + H+ + Pantetheine 4'-phosphate -> Dephospho-CoA + Diphosphate in the cytosol. Phosphopantetheine adenylyltransferase (EC 2.7.7.3), encoded by 0000000.0.peg.4664 [g631].
- D-4'-Phosphopantothenate + CTP + L-cysteine -> N-((R)-4-Phosphopantothenoyl)-L-cysteine + CMP + H+ + Diphosphate in the cytosol. (R)-4-Phosphopantothenate:L-cysteine ligase EC:6.3.2.5, encoded by 0000000.0.peg.2460 [g609].

Genes: 0000000.0.peg.2484, 0000000.0.peg.376, 0000000.0.peg.4664, 0000000.0.peg.2460

Subsystem: COA SYNTHESIS